Organism: Cedecea davisae DSM 4568
Category: Metabolite Pathway / Metabolic
Propagated by homology from SMP0653539

Summary
The metabolism of 1-Acyl-sn-glycero-3-phosphoethanolamine compounds represents a tightly coordinated sequence of biosynthetic and degradative processes that connect lipid metabolism with central carbon pathways such as glycolysis. The pathway typically begins with the formation of glycerol 3-phosphate, generated through the NADPH-dependent reduction of dihydroxyacetone phosphate (DHAP) by glycerol-3-phosphate dehydrogenase, linking the lipid pathway to glycolytic intermediates. This glycerol 3-phosphate then serves as a foundational scaffold for phospholipid biosynthesis. In the first acylation step, glycerol-3-phosphate acyltransferase transfers an acyl group from a corresponding acyl-CoA (such as lauroyl-, myristoyl-, or palmitoyl-CoA) to the sn-1 position, producing a lysophosphatidic acid (LysoPA) species. A second acyl chain, typically unsaturated, is added at the sn-2 position by 1-acylglycerol-3-phosphate O-acyltransferase, forming a fully acylated phosphatidic acid (PA). This PA is then activated by CDP-diglyceride synthetase using cytidine triphosphate (CTP) to yield CDP-diacylglycerol (CDP-DG), a key intermediate in the biosynthesis of phospholipids. Through the action of phosphatidylserine synthase, L-serine is incorporated to form phosphatidylserine (PS), which is subsequently decarboxylated by phosphatidylserine decarboxylase to produce phosphatidylethanolamine (PE). This PE can then undergo N-acylation of its ethanolamine headgroup, catalyzed by phospholipase A1, which transfers an additional acyl group (often saturated) from an acyl-CoA to form 1-Acyl-sn-glycero-3-phosphoethanolamine (N-acyl-PE). At this point, the N-acyl-PE molecule may function as a membrane-associated signaling or structural lipid. However, it can also be routed back into central metabolism. Glycerophosphoryl diester phosphodiesterase hydrolyzes the compound to yield 1-acyl-sn-glycerol 3-phosphate, ethanolamine, and a proton. The liberated ethanolamine is further catabolized by ethanolamine ammonia-lyase, which converts it into acetaldehyde and ammonia. Acetaldehyde is then oxidized by acetaldehyde dehydrogenase in the presence of NAD⁺ and Coenzyme A to form acetyl-CoA, a core metabolic intermediate that feeds directly into the TCA cycle or glycolysis via the acetyl-CoA.

Pathway: 2-Acyl-sn-glycero-3-phosphoglycerol (N-C16:1) metabolism (SMP0697536)